Pathway: Nicotinate and nicotinamide metabolism - Streptococcus agalactiae ILRI112
KEGG pathway sagr00760
Organism: Streptococcus agalactiae ILRI112 (Prokaryotes > Bacteria > Bacilli > Streptococcus)
Genes are placed on KEGG's reference pathway by orthology. The organism may not use every step.
Class: Metabolism > Metabolism of cofactors and vitamins

[Reactions]
* Nicotinate D-ribonucleotide <=> Deamino-NAD+. ATP + Nicotinate D-ribonucleotide <=> Diphosphate + Deamino-NAD+ (R03005, EC 2.7.7.18). Catalysed by nicotinate-nucleotide adenylyltransferase: SAIL_17140.
* Deamino-NAD+ => NAD+. ATP + Deamino-NAD+ + Ammonia <=> AMP + Diphosphate + NAD+ (R00189, EC 6.3.1.5). Catalysed by NAD+ synthase: SAIL_3670.
* Succinate semialdehyde => Succinate. Succinate semialdehyde + NAD+ + H2O <=> Succinate + NADH + H+ (R00713, EC 1.2.1.16). Catalysed by succinate-semialdehyde dehydrogenase / glutarate-semialdehyde dehydrogenase: SAIL_12370.
* Succinate semialdehyde => Succinate. Succinate semialdehyde + NADP+ + H2O <=> Succinate + NADPH + H+ (R00714, EC 1.2.1.16, 1.2.1.79). Catalysed by succinate-semialdehyde dehydrogenase / glutarate-semialdehyde dehydrogenase: SAIL_12370.
* Nicotinate D-ribonucleotide <=> Nicotinate. Nicotinate D-ribonucleotide + Diphosphate + ADP + Orthophosphate <=> Nicotinate + 5-Phospho-alpha-D-ribose 1-diphosphate + ATP + H2O + H+ (R01724, EC 6.3.4.21). Catalysed by nicotinate phosphoribosyltransferase: SAIL_3660.
* Nicotinate D-ribonucleoside <=> Nicotinate. Nicotinate D-ribonucleoside + Orthophosphate <=> Nicotinate + alpha-D-Ribose 1-phosphate + H+ (R02295, EC 2.4.2.1). Catalysed by purine-nucleoside phosphorylase: Purine nucleoside phosphorylase (SAIL_12980); purine-nucleoside phosphorylase: SAIL_12960.
* Nicotinamide D-ribonucleotide <=> NAD+. ATP + Nicotinamide D-ribonucleotide <=> Diphosphate + NAD+ (R00137, EC 2.7.7.18). Catalysed by nicotinate-nucleotide adenylyltransferase: SAIL_17140.
* NAD+ => NADP+. ATP + NAD+ <=> ADP + NADP+ (R00104, EC 2.7.1.23). Catalysed by NAD+ kinase: SAIL_12060.
* Nicotinamide-beta-riboside <=> Nicotinamide. Nicotinamide-beta-riboside + Orthophosphate <=> Nicotinamide + alpha-D-Ribose 1-phosphate (R02294, EC 2.4.2.1). Catalysed by purine-nucleoside phosphorylase: Purine nucleoside phosphorylase; purine-nucleoside phosphorylase: SAIL_12960.
